ecModel_batch (SysBioChalmers/EnzymeConstrained_humanModels): Drug metabolism (part 1 of 2)
Organism: Homo sapiens
199 reactions and 26 genes.

- H+ [extracellular] + allopurinol [extracellular] -> H+ [cytosol] + allopurinol [cytosol]. uptake of allopurinol by the enterocytes, encoded by SLC28A3.
- H2O [cytosol] + O2 [cytosol] + allopurinol [cytosol] + 9.2593e-06 prot_Q06278 [extracellular] -> H2O2 [cytosol] + oxypurinol [cytosol]. oxidation of allopurinol to oxypurinol in hepatocytes (No1), encoded by AOX1.
- 1'-OH-midazolam [cytosol] -> 1'-OH-midazolam [extracellular]. efflux of 1-OH-midazolam into portal blood, no gene assigned.
- 1'-OH-midazolam [extracellular] -> 1'-OH-midazolam [cytosol]. efflux of 1-OH-midazolam into portal blood (reversible), no gene assigned.
- 1'-OH-midazolam [cytosol] -> 1'-OH-midazolam [endoplasmic reticulum]. 1OHMDZitr (reversible), no gene assigned.
- 1'-OH-midazolam [endoplasmic reticulum] -> 1'-OH-midazolam [cytosol]. 1OHMDZitr, no gene assigned.
- UDP-glucuronate [endoplasmic reticulum] + 1'-OH-midazolam [endoplasmic reticulum] + 1.9399e-07 prot_P16662 [extracellular] -> H+ [endoplasmic reticulum] + UDP [endoplasmic reticulum] + 1'-OH-midazolam-glucuronide [endoplasmic reticulum]. glucuronidation of 1-OH-midazolam in enterocytes (No1), encoded by UGT2B7.
- 2-hydroxy-atorvastatin-acid / ortho-hydroxy-atorvastatin acid [cytosol] -> 2-hydroxy-atorvastatin-acid / ortho-hydroxy-atorvastatin acid [extracellular]. efflux of 2-hydroxy-atorvastatin-acid into portal blood, no gene assigned.
- 2-hydroxy-atorvastatin-acid / ortho-hydroxy-atorvastatin acid [extracellular] -> 2-hydroxy-atorvastatin-acid / ortho-hydroxy-atorvastatin acid [cytosol]. efflux of 2-hydroxy-atorvastatin-acid into portal blood (reversible), no gene assigned.
- ATP [cytosol] + H2O [cytosol] + 2-hydroxy-atorvastatin-acid / ortho-hydroxy-atorvastatin acid [cytosol] + 9.4162e-05 prot_P08183 [extracellular] -> ADP [cytosol] + H+ [cytosol] + Pi [cytosol] + 2-hydroxy-atorvastatin-acid / ortho-hydroxy-atorvastatin acid [extracellular]. efflux of 2-hydroxy-atorvastatin-acid into bile (No1), encoded by ABCB1.
- 2-hydroxy-atorvastatin-lactone / ortho-hydroxy-atorvastatin lactone [cytosol] -> 2-hydroxy-atorvastatin-lactone / ortho-hydroxy-atorvastatin lactone [extracellular]. efflux of 2-hydroxy-atorvastatin-lactone into portal blood, no gene assigned.
- 2-hydroxy-atorvastatin-lactone / ortho-hydroxy-atorvastatin lactone [extracellular] -> 2-hydroxy-atorvastatin-lactone / ortho-hydroxy-atorvastatin lactone [cytosol]. efflux of 2-hydroxy-atorvastatin-lactone into portal blood (reversible), no gene assigned.
- ATP [cytosol] + H2O [cytosol] + 2-hydroxy-atorvastatin-lactone / ortho-hydroxy-atorvastatin lactone [cytosol] + 9.4162e-05 prot_P08183 [extracellular] -> ADP [cytosol] + H+ [cytosol] + Pi [cytosol] + 2-hydroxy-atorvastatin-lactone / ortho-hydroxy-atorvastatin lactone [extracellular]. efflux of 2-hydroxy-atorvastatin-lactone into bile (No1), encoded by ABCB1.
- ATP [cytosol] + H2O [cytosol] + 3'-S-hydroxy-pravastatin-tetranor [cytosol] -> ADP [cytosol] + H+ [cytosol] + Pi [cytosol] + 3'-S-hydroxy-pravastatin-tetranor [extracellular]. efflux of 3-S-hydroxy-pravastatin-tetranor into bile, encoded by ABCG2.
- 3'-S-hydroxy-pravastatin-tetranor [extracellular] -> 3'-S-hydroxy-pravastatin-tetranor [cytosol]. exit of 3-S-hydroxy-pravastatin-tetranor into hepatic vein (reversible), no gene assigned.
- 3'-S-hydroxy-pravastatin-tetranor [cytosol] -> 3'-S-hydroxy-pravastatin-tetranor [extracellular]. exit of 3-S-hydroxy-pravastatin-tetranor into hepatic vein, no gene assigned.
- ATP [cytosol] + H2O [cytosol] + 3'-S-hydroxy-pravastatin [cytosol] -> ADP [cytosol] + H+ [cytosol] + Pi [cytosol] + 3'-S-hydroxy-pravastatin [extracellular]. efflux of 3-S-hydroxy-pravastatin into bile, encoded by ABCG2.
- 3'-S-hydroxy-pravastatin [extracellular] -> 3'-S-hydroxy-pravastatin [cytosol]. 3-hydroxy pravastatin exit into portal blood (reversible), no gene assigned.
- 3'-S-hydroxy-pravastatin [cytosol] -> 3'-S-hydroxy-pravastatin [extracellular]. 3-hydroxy pravastatin exit into portal blood, no gene assigned.
- ATP + CoA + 3'-S-hydroxy-pravastatin -> AMP + PPi + 3'-S-hydroxy-pravastatin-CoA in the cytosol. 3HPVSCOAhc, no gene assigned.
- 3'-S-hydroxy-pravastatin-CoA [cytosol] -> 3'-S-hydroxy-pravastatin-CoA [peroxisome]. 3HPVSCOAitx, no gene assigned.
- 3'-S-hydroxy-pravastatin-CoA [peroxisome] -> 3'-S-hydroxy-pravastatin-CoA [cytosol]. 3HPVSCOAitx (reversible), no gene assigned.
- 3'-S-hydroxy-pravastatin-CoA [cytosol] -> 3'-S-hydroxy-pravastatin-CoA [mitochondria]. 3HPVSCOAitm (reversible), no gene assigned.
- 3'-S-hydroxy-pravastatin-CoA [mitochondria] -> 3'-S-hydroxy-pravastatin-CoA [cytosol]. 3HPVSCOAitm, no gene assigned.
- 2 CoA + 2 FAD + 2 H2O + 2 NAD+ + 3'-S-hydroxy-pravastatin-CoA -> pmet_3HPVSTETCOAhcm in the mitochondria. beta oxidation of 3-S-hydroxy-pravastatin-CoA to tatranor-CoA derivative in hepatocytes, mitochondria (arm), encoded by ACADVL or HADHA or HADHB.
- 6.825e-06 prot_P49748 [extracellular] + pmet_3HPVSTETCOAhcm [mitochondria] -> 2 acetyl-CoA [mitochondria] + 2 FADH2 [mitochondria] + 2 H+ [mitochondria] + 2 NADH [mitochondria] + O2 [mitochondria] + 3'-S-hydroxy-pravastatin-tetranor-CoA [mitochondria]. beta oxidation of 3-S-hydroxy-pravastatin-CoA to tatranor-CoA derivative in hepatocytes, mitochondria (No1), encoded by ACADVL.
- 2.3837e-06 prot_P40939 [extracellular] + pmet_3HPVSTETCOAhcm [mitochondria] -> 2 acetyl-CoA [mitochondria] + 2 FADH2 [mitochondria] + 2 H+ [mitochondria] + 2 NADH [mitochondria] + O2 [mitochondria] + 3'-S-hydroxy-pravastatin-tetranor-CoA [mitochondria]. beta oxidation of 3-S-hydroxy-pravastatin-CoA to tatranor-CoA derivative in hepatocytes, mitochondria (No2), encoded by HADHA.
- 1.8769e-05 prot_P55084 [extracellular] + pmet_3HPVSTETCOAhcm [mitochondria] -> 2 acetyl-CoA [mitochondria] + 2 FADH2 [mitochondria] + 2 H+ [mitochondria] + 2 NADH [mitochondria] + O2 [mitochondria] + 3'-S-hydroxy-pravastatin-tetranor-CoA [mitochondria]. beta oxidation of 3-S-hydroxy-pravastatin-CoA to tatranor-CoA derivative in hepatocytes, mitochondria (No3), encoded by HADHB.
- 2 CoA + 2 H2O + 2 NAD+ + O2 + 3'-S-hydroxy-pravastatin-CoA -> pmet_3HPVSTETCOAhcx in the peroxisome. beta oxidation of 3-S-hydroxy-pravastatin-CoA to tetranor-CoA in hepatocytes, peroxisomes (arm), encoded by ACAA1 or EHHADH or HSD17B4 or ACOX1.
- 1.8769e-05 prot_P09110 [extracellular] + pmet_3HPVSTETCOAhcx [peroxisome] -> 2 acetyl-CoA [peroxisome] + 2 H+ [peroxisome] + 2 H2O2 [peroxisome] + 2 NADH [peroxisome] + 3'-S-hydroxy-pravastatin-tetranor-CoA [peroxisome]. beta oxidation of 3-S-hydroxy-pravastatin-CoA to tetranor-CoA in hepatocytes, peroxisomes (No1), encoded by ACAA1.
- 3.0575e-07 prot_Q08426 [extracellular] + pmet_3HPVSTETCOAhcx [peroxisome] -> 2 acetyl-CoA [peroxisome] + 2 H+ [peroxisome] + 2 H2O2 [peroxisome] + 2 NADH [peroxisome] + 3'-S-hydroxy-pravastatin-tetranor-CoA [peroxisome]. beta oxidation of 3-S-hydroxy-pravastatin-CoA to tetranor-CoA in hepatocytes, peroxisomes (No2), encoded by EHHADH.
- 1.4172e-06 prot_P51659 [extracellular] + pmet_3HPVSTETCOAhcx [peroxisome] -> 2 acetyl-CoA [peroxisome] + 2 H+ [peroxisome] + 2 H2O2 [peroxisome] + 2 NADH [peroxisome] + 3'-S-hydroxy-pravastatin-tetranor-CoA [peroxisome]. beta oxidation of 3-S-hydroxy-pravastatin-CoA to tetranor-CoA in hepatocytes, peroxisomes (No3), encoded by HSD17B4.
- 12.8601 prot_Q15067 [extracellular] + pmet_3HPVSTETCOAhcx [peroxisome] -> 2 acetyl-CoA [peroxisome] + 2 H+ [peroxisome] + 2 H2O2 [peroxisome] + 2 NADH [peroxisome] + 3'-S-hydroxy-pravastatin-tetranor-CoA [peroxisome]. beta oxidation of 3-S-hydroxy-pravastatin-CoA to tetranor-CoA in hepatocytes, peroxisomes (No4), encoded by ACOX1.
- ATP [cytosol] + H2O [cytosol] + 3-alpha-iso-pravastatin [cytosol] -> ADP [cytosol] + H+ [cytosol] + Pi [cytosol] + 3-alpha-iso-pravastatin [extracellular]. efflux of 3-alpha-iso-pravastatin into bile, encoded by ABCG2.
- 3-alpha-iso-pravastatin [extracellular] -> 3-alpha-iso-pravastatin [cytosol]. 3-alpha-iso-pravastatin exit into portal blood (reversible), no gene assigned.
- 3-alpha-iso-pravastatin [cytosol] -> 3-alpha-iso-pravastatin [extracellular]. 3-alpha-iso-pravastatin exit into portal blood, no gene assigned.
- 4-hydroxy-atorvastatin-acid / para-hydroxy-atorvastatin acid [cytosol] -> 4-hydroxy-atorvastatin-acid / para-hydroxy-atorvastatin acid [extracellular]. efflux of 4-hydroxy-atorvastatin-acid into portal blood, no gene assigned.
- 4-hydroxy-atorvastatin-acid / para-hydroxy-atorvastatin acid [extracellular] -> 4-hydroxy-atorvastatin-acid / para-hydroxy-atorvastatin acid [cytosol]. efflux of 4-hydroxy-atorvastatin-acid into portal blood (reversible), no gene assigned.
- ATP [cytosol] + H2O [cytosol] + 4-hydroxy-atorvastatin-acid / para-hydroxy-atorvastatin acid [cytosol] + 9.4162e-05 prot_P08183 [extracellular] -> ADP [cytosol] + H+ [cytosol] + Pi [cytosol] + 4-hydroxy-atorvastatin-acid / para-hydroxy-atorvastatin acid [extracellular]. efflux of 4-hydroxy-atorvastatin-acid into bile (No1), encoded by ABCB1.
- 4-hydroxy-atorvastatin-lactone / para-hydroxy-atorvastatin lactone [cytosol] -> 4-hydroxy-atorvastatin-lactone / para-hydroxy-atorvastatin lactone [extracellular]. efflux of 4-hydroxy-atorvastatin-lactone into portal blood, no gene assigned.
- 4-hydroxy-atorvastatin-lactone / para-hydroxy-atorvastatin lactone [extracellular] -> 4-hydroxy-atorvastatin-lactone / para-hydroxy-atorvastatin lactone [cytosol]. efflux of 4-hydroxy-atorvastatin-lactone into portal blood (reversible), no gene assigned.
- ATP [cytosol] + H2O [cytosol] + 4-hydroxy-atorvastatin-lactone / para-hydroxy-atorvastatin lactone [cytosol] + 9.4162e-05 prot_P08183 [extracellular] -> ADP [cytosol] + H+ [cytosol] + Pi [cytosol] + 4-hydroxy-atorvastatin-lactone / para-hydroxy-atorvastatin lactone [extracellular]. efflux of 4-hydroxy-atorvastatin-lactone into bile (No1), encoded by ABCB1.
- 4-OH-midazolam [cytosol] -> 4-OH-midazolam [extracellular]. efflux of 4-OH-midazolam into hepatic vein, no gene assigned.
- 4-OH-midazolam [extracellular] -> 4-OH-midazolam [cytosol]. efflux of 4-OH-midazolam into hepatic vein (reversible), no gene assigned.
- 4-OH-midazolam [cytosol] -> 4-OH-midazolam [endoplasmic reticulum]. 4OHMDZitr (reversible), no gene assigned.
- 4-OH-midazolam [endoplasmic reticulum] -> 4-OH-midazolam [cytosol]. 4OHMDZitr, no gene assigned.
- UDP-glucuronate [endoplasmic reticulum] + 4-OH-midazolam [endoplasmic reticulum] + 1.9399e-07 prot_P16662 [extracellular] -> H+ [endoplasmic reticulum] + UDP [endoplasmic reticulum] + 4-OH-midazolam-glucuronide [endoplasmic reticulum]. glucuronidation of 4-OH-midazolam in enterocytes (No1), encoded by UGT2B7.
- ATP [cytosol] + H2O [cytosol] + 3-keto-5,6,-dihydroxy-pravastatin [cytosol] -> ADP [cytosol] + H+ [cytosol] + Pi [cytosol] + 3-keto-5,6,-dihydroxy-pravastatin [extracellular]. efflux of 3-keto-5,6,-dihydroxy-pravastatin into bile, encoded by ABCG2.
- 3-keto-5,6,-dihydroxy-pravastatin [extracellular] -> 3-keto-5,6,-dihydroxy-pravastatin [cytosol]. exit of 3-keto-5,6,-dihydroxy-pravastatin into hepatic vein (reversible), no gene assigned.
- 3-keto-5,6,-dihydroxy-pravastatin [cytosol] -> 3-keto-5,6,-dihydroxy-pravastatin [extracellular]. exit of 3-keto-5,6,-dihydroxy-pravastatin into hepatic vein, no gene assigned.
- ATP [cytosol] + H2O [cytosol] + 5,6-epoxy-3-alpha-iso-pravastatin [cytosol] -> ADP [cytosol] + H+ [cytosol] + Pi [cytosol] + 5,6-epoxy-3-alpha-iso-pravastatin [extracellular]. efflux of 5,6-epoxy-3-alpha-iso-pravastatin into bile, encoded by ABCG2.
- 5,6-epoxy-3-alpha-iso-pravastatin [extracellular] -> 5,6-epoxy-3-alpha-iso-pravastatin [cytosol]. exit of 5,6-epoxy-3-alpha-iso-pravastatin into hepatic vein (reversible), no gene assigned.
- 5,6-epoxy-3-alpha-iso-pravastatin [cytosol] -> 5,6-epoxy-3-alpha-iso-pravastatin [extracellular]. exit of 5,6-epoxy-3-alpha-iso-pravastatin into hepatic vein, no gene assigned.
- ATP [cytosol] + H2O [cytosol] + 6-epipravastatin [cytosol] -> ADP [cytosol] + H+ [cytosol] + Pi [cytosol] + 6-epipravastatin [extracellular]. efflux of 6-epipravastatin into bile, encoded by ABCG2.
- 6-epipravastatin [extracellular] -> 6-epipravastatin [cytosol]. 6-epi-pravastatin exit into portal blood (reversible), no gene assigned.
- 6-epipravastatin [cytosol] -> 6-epipravastatin [extracellular]. 6-epi-pravastatin exit into portal blood, no gene assigned.
- ATP [cytosol] + H2O [cytosol] + 7-hydroxy-3-alpha-iso-pravastatin [cytosol] -> ADP [cytosol] + H+ [cytosol] + Pi [cytosol] + 7-hydroxy-3-alpha-iso-pravastatin [extracellular]. efflux of 7-hydroxy-3-alpha-iso-pravastatin into bile, encoded by ABCG2.
- 7-hydroxy-3-alpha-iso-pravastatin [extracellular] -> 7-hydroxy-3-alpha-iso-pravastatin [cytosol]. exit of 7-hydroxy-3-alpha-iso-pravastatin into hepatic vein (reversible), no gene assigned.
- 7-hydroxy-3-alpha-iso-pravastatin [cytosol] -> 7-hydroxy-3-alpha-iso-pravastatin [extracellular]. exit of 7-hydroxy-3-alpha-iso-pravastatin into hepatic vein, no gene assigned.
- ATP [cytosol] + H2O [cytosol] + acetaminophen-glutathione-conjugate [cytosol] -> ADP [cytosol] + H+ [cytosol] + Pi [cytosol] + acetaminophen-glutathione-conjugate [extracellular]. efflux of acetaminophen-glutathione-conjugate from enterocytes into portal blood, encoded by ABCC3.
- ATP [cytosol] + H2O [cytosol] + acetaminophen-glutathione-conjugate [extracellular] -> ADP [cytosol] + H+ [cytosol] + Pi [cytosol] + acetaminophen-glutathione-conjugate [cytosol]. uptake of acetaminophen-glutathione-conjugate by the hepatocytes, encoded by ABCC3.
- ATP [cytosol] + H2O [cytosol] + Acetaminophen glucuronide [cytosol] -> ADP [cytosol] + H+ [cytosol] + Pi [cytosol] + Acetaminophen glucuronide [extracellular]. efflux of acetaminophen-glucuronide-conjugate from enterocytes into portal blood, encoded by ABCC3.
- ATP [cytosol] + H2O [cytosol] + Acetaminophen glucuronide [extracellular] -> ADP [cytosol] + H+ [cytosol] + Pi [cytosol] + Acetaminophen glucuronide [cytosol]. uptake of acetaminophen-glucuronide-conjugate by the hepatocytes, encoded by ABCC3.
- ATP [cytosol] + H2O [cytosol] + acetaminophen/paracetamol [extracellular] -> ADP [cytosol] + H+ [cytosol] + Pi [cytosol] + acetaminophen/paracetamol [cytosol]. uptake of acetaminophen by the hepatocytes, encoded by ABCC3.
- ATP [cytosol] + H2O [cytosol] + acetaminophen/paracetamol [cytosol] + 9.4162e-05 prot_P08183 [extracellular] -> ADP [cytosol] + H+ [cytosol] + Pi [cytosol] + acetaminophen/paracetamol [extracellular]. efflux of acetaminophen by P-gp from the enterocytes into lumen (No1), encoded by ABCB1.
- PAPS [cytosol] + acetaminophen/paracetamol [cytosol] + 0.0022401 prot_P50225 [extracellular] -> H+ [cytosol] + PAP [cytosol] + sulphate-conjugate-acetaminophen [cytosol]. sulphation of acetaminophen in hepatocytes (No1), encoded by SULT1A1.
- ATP [cytosol] + H2O [cytosol] + sulphate-conjugate-acetaminophen [cytosol] -> ADP [cytosol] + H+ [cytosol] + Pi [cytosol] + sulphate-conjugate-acetaminophen [extracellular]. efflux of acetaminophen-sulphate into hepatic vein, encoded by ABCC3 or ABCC4.
- H+ [extracellular] + atorvastatin-acid [extracellular] -> H+ [cytosol] + atorvastatin-acid [cytosol]. uptake of atorvastatin by enterocytes by MCT1, encoded by SLC16A1.
- atorvastatin-acid [cytosol] -> atorvastatin-acid [endoplasmic reticulum]. ATVACIDitr, no gene assigned.
- atorvastatin-acid [endoplasmic reticulum] -> atorvastatin-acid [cytosol]. ATVACIDitr (reversible), no gene assigned.
- H+ [cytosol] + atorvastatin-acid [cytosol] -> H+ [extracellular] + atorvastatin-acid [extracellular]. uptake of atorvastatin by enterocytes by MCT1 (reversible), encoded by SLC16A1.
- ATP [cytosol] + H2O [cytosol] + atorvastatin-acid [cytosol] + 9.4162e-05 prot_P08183 [extracellular] -> ADP [cytosol] + H+ [cytosol] + Pi [cytosol] + atorvastatin-acid [extracellular]. efflux of atorvastatin acid by P-gp from the enterocytes into lumen (No1), encoded by ABCB1.
- UDP-glucuronate [endoplasmic reticulum] + atorvastatin-acid [endoplasmic reticulum] + 1.9399e-07 prot_P16662 [extracellular] -> UDP [endoplasmic reticulum] + atorvastatin-acyl-glucuronide / G2 [endoplasmic reticulum]. glucuronidation of atorvastatin to atorvastatin acyl glucuronide (G2) in hepatocytes (No1), encoded by UGT2B7.
- atorvastatin-acyl-glucuronide / G2 -> glucuronate + atorvastatin-lactone in the endoplasmic reticulum. spontaneous conversion of glucuronide (G2) to lactone form of atorvastatin, no gene assigned.
- UDP-glucuronate [endoplasmic reticulum] + atorvastatin-lactone [endoplasmic reticulum] + 1.9399e-07 prot_P16662 [extracellular] -> H+ [endoplasmic reticulum] + UDP [endoplasmic reticulum] + atorvastatin-lactone-ether-glucuronide / G3 [endoplasmic reticulum]. glucuronidation of atorvastatin lactone to atorvastain lactone ether glucuronide (G3) in hepatocytes (No1), encoded by UGT2B7.
- atorvastatin-lactone [extracellular] -> atorvastatin-lactone [cytosol]. passive diffusion of atorvastatin lactone into hepatocytes, no gene assigned.
- atorvastatin-lactone [cytosol] -> atorvastatin-lactone [extracellular]. passive diffusion of atorvastatin lactone into hepatocytes (reversible), no gene assigned.
- ATP [cytosol] + H2O [cytosol] + atorvastatin-lactone [cytosol] + 9.4162e-05 prot_P08183 [extracellular] -> ADP [cytosol] + H+ [cytosol] + Pi [cytosol] + atorvastatin-lactone [extracellular]. efflux of atorvastatin lactone by P-gp from the enterocytes into lumen (No1), encoded by ABCB1.
- S-carboxy ibuprofen [cytosol] -> S-carboxy ibuprofen [extracellular]. release of S-carboxy ibuprofen into hepatic vein, no gene assigned.
- S-carboxy ibuprofen [extracellular] -> S-carboxy ibuprofen [cytosol]. release of S-carboxy ibuprofen into hepatic vein (reversible), no gene assigned.
- S-carboxy ibuprofen [cytosol] -> S-carboxy ibuprofen [endoplasmic reticulum]. CARIBUP Sitr, no gene assigned.
- S-carboxy ibuprofen [endoplasmic reticulum] -> S-carboxy ibuprofen [cytosol]. CARIBUP_Sitr (reversible), no gene assigned.
- UDP-glucuronate [endoplasmic reticulum] + S-carboxy ibuprofen [endoplasmic reticulum] + 1.9399e-07 prot_P16662 [extracellular] -> UDP [endoplasmic reticulum] + S-carboxy ibuprofen glucuronide [endoplasmic reticulum]. glucuronidation of S-carboxy ibuprofen (No1), encoded by UGT2B7.
- cerivastatin-M1 [cytosol] -> cerivastatin-M1 [extracellular]. exit of cerivastatin-M1 into hepatic vein, no gene assigned.
- cerivastatin-M1 [extracellular] -> cerivastatin-M1 [cytosol]. exit of cerivastatin-M1 into hepatic vein (reversible), no gene assigned.
- ATP [cytosol] + H2O [cytosol] + cerivastatin-M1 [cytosol] -> ADP [cytosol] + H+ [cytosol] + Pi [cytosol] + cerivastatin-M1 [extracellular]. efflux of cerivastatin-M1 into bile, encoded by ABCG2.
- ATP [cytosol] + H2O [cytosol] + cerivastatin-M23 [cytosol] -> ADP [cytosol] + H+ [cytosol] + Pi [cytosol] + cerivastatin-M23 [extracellular]. efflux of cerivastatin-M23 into bile, encoded by ABCG2.
- cerivastatin-M23 [extracellular] -> cerivastatin-M23 [cytosol]. exit of cerivastatin-M23 into hepatic vein (reversible), no gene assigned.
- cerivastatin-M23 [cytosol] -> cerivastatin-M23 [extracellular]. exit of cerivastatin-M23 into hepatic vein, no gene assigned.
- ATP [cytosol] + H2O [cytosol] + cerivastatin-M24 [cytosol] -> ADP [cytosol] + H+ [cytosol] + Pi [cytosol] + cerivastatin-M24 [extracellular]. efflux of cerivastatin-M24 into bile, encoded by ABCG2.
- cerivastatin-M24 [extracellular] -> cerivastatin-M24 [cytosol]. exit of cerivastatin-M24 into hepatic vein (reversible), no gene assigned.
- cerivastatin-M24 [cytosol] -> cerivastatin-M24 [extracellular]. exit of cerivastatin-M24 into hepatic vein, no gene assigned.
- cerivastatin [extracellular] -> cerivastatin [cytosol]. cerivastatin uptake by enterocytes, no gene assigned.
- cerivastatin [cytosol] -> cerivastatin [extracellular]. cerivastatin uptake by enterocytes (reversible), no gene assigned.
- ATP + H2O + cerivastatin -> pmet_CRVSATPtu in the cytosol. efflux of cerivastatin by P-gp or BCRP from the enterocytes into lumen (arm), encoded by ABCB1 or ABCG2.
- 9.4162e-05 prot_P08183 [extracellular] + pmet_CRVSATPtu [cytosol] -> ADP [cytosol] + H+ [cytosol] + Pi [cytosol] + cerivastatin [extracellular]. efflux of cerivastatin by P-gp or BCRP from the enterocytes into lumen (No1), encoded by ABCB1.
- 9.4162e-05 prot_Q9UNQ0 [extracellular] + pmet_CRVSATPtu [cytosol] -> ADP [cytosol] + H+ [cytosol] + Pi [cytosol] + cerivastatin [extracellular]. efflux of cerivastatin by P-gp or BCRP from the enterocytes into lumen (No2), encoded by ABCG2.
- cyclosporine [extracellular] -> cyclosporine [cytosol]. uptake of cyclosporine by the enterocytes, no gene assigned.
- cyclosporine [cytosol] -> cyclosporine [extracellular]. uptake of cyclosporine by the enterocytes (reversible), no gene assigned.
- ATP [cytosol] + H2O [cytosol] + cyclosporine [cytosol] + 9.4162e-05 prot_P08183 [extracellular] -> ADP [cytosol] + H+ [cytosol] + Pi [cytosol] + cyclosporine [extracellular]. efflux of cyclosporine by P-gp from the enterocytes into lumen (No1), encoded by ABCB1.
- ATP [cytosol] + H2O [cytosol] + desacyl dehydro-pravastatin [cytosol] -> ADP [cytosol] + H+ [cytosol] + Pi [cytosol] + desacyl dehydro-pravastatin [extracellular]. efflux of desacyl dehydro-pravastatin into bile, encoded by ABCG2.